One subsystem of PlantCoreMetabolism v2.0.0 (sshameer/Sorghum), a genome-scale metabolic model of an organism or community that the file does not name: 6 reactions.

1. GLUC1PADENYLTRANS-RXN:Glucose-1-phosphate adenylyltransferase, EC 2.7.7.27
   0.45 H+ + 0.1 aATP + GLC-1-P + 0.9 ATP → ADP-D-GLUCOSE + 0.45 bPPI + 0.55 PPi  (plastid)

2. GLYCOGENSYN-RXN:Starch (bacterial glycogen) synthase, EC 2.4.1.21
   ADP-D-GLUCOSE → 0.8 H+ + 0.2 aADP + STARCH + 0.8 ADP  (plastid)

3. PHOSPHOGLUCMUT-RXN:|Phosphoglucomutase|, EC 5.4.2.2
   GLC-1-P ⇌ GLC-6-P  (plastid)

4. PGLUCISOM-RXN:Glucose-6-phosphate isomerase, EC 5.3.1.9
   GLC-6-P ⇌ FRUCTOSE-6P  (plastid)

5. PHOSPHOGLUCMUT-RXN:|Phosphoglucomutase|, EC 5.4.2.2
   GLC-1-P ⇌ GLC-6-P  (cytoplasm)

6. PGLUCISOM-RXN:Glucose-6-phosphate isomerase, EC 5.3.1.9
   GLC-6-P ⇌ FRUCTOSE-6P  (cytoplasm)

Subsystem: starchbiosynthesis